# One carbon pool by folate - Paenibacillus sp. RUD330
KEGG pathway prud00670
Organism: Paenibacillus sp. RUD330 (Prokaryotes > Bacteria > Bacilli > Paenibacillus)
The steps and any description are KEGG's general ones. This genome's genes are matched to them by orthology.
Only part of this genome's gene assignments is listed here.
Class: Metabolism > Metabolism of cofactors and vitamins

Reactions:
* 5-Methyltetrahydrofolate <=> Tetrahydrofolate. 5-Methyltetrahydrofolate + L-Homocysteine <=> Tetrahydrofolate + L-Methionine (R00946, EC 2.1.1.13). Catalysed by 5-methyltetrahydrofolate--homocysteine methyltransferase: metH (CIC07_03435).
* Tetrahydrofolate <=> 5,10-Methylenetetrahydrofolate. [Protein]-S8-aminomethyldihydrolipoyllysine + Tetrahydrofolate <=> Dihydrolipoylprotein + 5,10-Methylenetetrahydrofolate + Ammonia (R04125, EC 2.1.2.10). Catalysed by glycine cleavage system T protein (aminomethyltransferase): gcvT (CIC07_12435).
* 5,10-Methenyltetrahydrofolate => Folinic acid. Folinic acid <=> 5,10-Methenyltetrahydrofolate + H2O (R02300, EC 2.1.2.10). Catalysed by glycine cleavage system T protein (aminomethyltransferase): gcvT.
* 10-Formyltetrahydrofolate => Tetrahydrofolate. 10-Formyltetrahydrofolate + H2O <=> Formate + Tetrahydrofolate (R00944, EC 3.5.1.10). Catalysed by formyltetrahydrofolate deformylase: purU (CIC07_24125).
* 10-Formyltetrahydrofolate <=> Tetrahydrofolate. 10-Formyltetrahydrofolate + 1-(5'-Phosphoribosyl)-5-amino-4-imidazolecarboxamide <=> Tetrahydrofolate + 1-(5'-Phosphoribosyl)-5-formamido-4-imidazolecarboxamide (R04560, EC 2.1.2.3). Catalysed by phosphoribosylaminoimidazolecarboxamide formyltransferase / IMP cyclohydrolase: purH (CIC07_13385).

Other genes on the map:
* lpdA (CIC07_02185): dihydrolipoyl dehydrogenase [K00382; EC 1.8.1.4]
* lpdA (CIC07_03590): dihydrolipoyl dehydrogenase [K00382; EC 1.8.1.4]
* lpdA (CIC07_16445): dihydrolipoyl dehydrogenase [K00382; EC 1.8.1.4]
* gcvH (CIC07_12425): glycine cleavage system H protein [K02437]
